Path2Models BMID000000142051: Citrate cycle (TCA cycle)
Organism: Chlamydia psittaci GR9
18 reactions and 16 genes.
The model assigns no subsystems; reactions are grouped by the KEGG pathway of their KEGG reaction, so a group may be only a fragment of its pathway. Arrows are two-way because the pipeline did not curate directions.

1. pyruvate:thiamin diphosphate acetaldehydetransferase (decarboxylating) (MNXR59103_i), EC 1.2.4.1, 2.2.1.6, 4.1.1.1
   H(+) + H(+) + pyruvate + Thiamine diphosphate <-> CO(2) + 2-Hydroxyethyl-ThPP  (intracellular)
   Genes: B598_0523 or B598_0524 or B598_0522 or B598_1000

2. R03270 (MNXR59470_i), EC 1.2.4.1
   H(+) + [Dihydrolipoyllysine-residue acetyltransferase] S-acetyldihydrolipoyllysine + Thiamine diphosphate <-> 2-Hydroxyethyl-ThPP + Enzyme N6-(lipoyl)lysine  (intracellular)
   Genes: B598_0523 or B598_0524 or B598_0522 or B598_1000

3. enzyme N6-(dihydrolipoyl)lysine:NAD+ oxidoreductase (MNXR60456_i), EC 1.8.1.4
   H(+) + NADH(2-) + Enzyme N6-(lipoyl)lysine <-> dihydrolipoylprotein + NAD(+)  (intracellular)
   Genes: B598_1000 or B598_0247 or B598_0461 or B598_0462 or B598_0360 or B598_0522 or B598_0523 or B598_0524

4. acetyl-CoA:enzyme N6-(dihydrolipoyl)lysine S-acetyltransferase (MNXR15075_i), EC 2.3.1.12
   dihydrolipoylprotein + acetyl-CoA(4-) <-> CoA + [Dihydrolipoyllysine-residue acetyltransferase] S-acetyldihydrolipoyllysine  (intracellular)
   Genes: B598_0522 or B598_0523 or B598_0524 or B598_1000

5. succinyl-CoA:enzyme N6-(dihydrolipoyl)lysine S-succinyltransferase (MNXR15076_i), EC 2.3.1.61
   dihydrolipoylprotein + succinyl-CoA(5-) <-> CoA + [Dihydrolipoyllysine-residue succinyltransferase] S-succinyldihydrolipoyllysine  (intracellular)
   Genes: B598_0247 or B598_0462 or B598_0461 or B598_1000

6. R03316 (MNXR59473_i), EC 1.2.4.2
   [Dihydrolipoyllysine-residue succinyltransferase] S-succinyldihydrolipoyllysine + Thiamine diphosphate <-> 3-Carboxy-1-hydroxypropyl-ThPP + Enzyme N6-(lipoyl)lysine  (intracellular)
   Genes: B598_0461 or B598_0247 or B598_0462 or B598_1000

7. R00621 (MNXR59171_i), EC 1.2.4.2
   2 H(+) + 2-oxoglutarate + Thiamine diphosphate <-> CO(2) + 3-Carboxy-1-hydroxypropyl-ThPP  (intracellular)
   Genes: B598_0461 or B598_0247 or B598_0462 or B598_1000

8. GTP:oxaloacetate carboxy-lyase (adding GTP;phosphoenolpyruvate-forming) (MNXR55831_i), EC 4.1.1.32
   H(+) + oxaloacetate + GTP <-> CO(2) + GDP(2-) + phosphoenolpyruvate  (intracellular)
   Genes: B598_0981

9. ITP:oxaloacetate carboxy-lyase (adding ITP; phosphoenolpyruvate-forming) (MNXR57656_i), EC 4.1.1.32, 4.1.1.49
   H(+) + CO(2) + phosphoenolpyruvate + IDP <-> ITP(3-) + oxaloacetate  (intracellular)
   Genes: B598_0981

10. Succinate:CoA ligase (IDP-forming) (MNXR59181_i), EC 6.2.1.4
   H(+) + phosphate + IDP + succinyl-CoA(5-) <-> CoA + succinate(2-) + ITP(3-)  (intracellular)
   Genes: B598_0833 or B598_0834

11. Succinate:CoA ligase (ADP-forming) (MNXR4958_i), EC 6.2.1.4, 6.2.1.5
   ADP + phosphate + succinyl-CoA(5-) <-> CoA + succinate(2-) + ATP  (intracellular)
   Genes: B598_0833 or B598_0834

12. Succinate:CoA ligase (GDP-forming) (MNXR55927_i), EC 6.2.1.4
   H(+) + CoA + succinate(2-) + GTP <-> GDP(2-) + phosphate + succinyl-CoA(5-)  (intracellular)
   Genes: B598_0833 or B598_0834

13. 2-oxoglutarate:ferredoxin oxidoreductase (decarboxylating) (MNXR3972_i), EC 1.2.7.3
   2 H(+) + CO(2) + 2 reduced ferredoxin + succinyl-CoA(5-) <-> CoA + 2 oxidized ferredoxin + 2-oxoglutarate  (intracellular)
   Genes: B598_0247 or B598_0461 or B598_0462 or B598_1000

14. pyruvate:ferredoxin 2-oxidoreductase (CoA-acetylating) (MNXR56605_i), EC 1.2.7.-, 1.2.7.1
   H(+) + CO(2) + reduced ferredoxin + acetyl-CoA(4-) <-> CoA + oxidized ferredoxin + pyruvate  (intracellular)
   Genes: B598_0522 or B598_0523 or B598_0524 or B598_1000

15. Succinate:ubiquinone oxidoreductase (MNXR35686_i), EC 1.3.5.1
   succinate(2-) + Ubiquinone <-> Ubiquinol + fumarate(2-)  (intracellular)
   Genes: B598_1037 or B598_1038 or B598_1039

16. (S)-malate hydro-lyase (fumarate-forming) (MNXR2338_i), EC 4.2.1.2
   H2O + fumarate(2-) <-> (S)-malate  (intracellular)
   Genes: B598_0796

17. (S)-malate:NAD+ oxidoreductase (MNXR3464_i), EC 1.1.1.299, 1.1.1.37, 1.1.1.38
   H(+) + NADH(2-) + oxaloacetate <-> NAD(+) + (S)-malate  (intracellular)
   Genes: B598_0781

18. ATP:oxaloacetate carboxy-lyase (transphosphorylating;phosphoenolpyruvate-forming) (MNXR4383_i), EC 4.1.1.49
   CO(2) + ADP + phosphoenolpyruvate <-> ATP + oxaloacetate  (intracellular)
   Genes: B598_0981

Genes: B598_0523, B598_0524, B598_0522, B598_1000, B598_0247, B598_0461, B598_0462, B598_0360, B598_0981, B598_0833, B598_0834, B598_0796, B598_0781, B598_1037, B598_1038, B598_1039